One subsystem of Model Exported from COBRA Toolbox (hongzhonglu/yeast_GEM_multi_omics_analysis), a genome-scale metabolic model of Saccharomyces cerevisiae S288C: 7 reactions and 11 genes.

- acetate + ATP + coenzyme A -> acetyl-CoA + AMP + diphosphate in the cytoplasm. acetyl-CoA synthetase, encoded by ACS1 [YAL054C] or ACS2 [YLR153C].
- 2-oxoglutarate + acetyl-CoA + H2O -> coenzyme A + H+ + homocitrate in the cytoplasm. homocitrate synthase, encoded by LYS21 [YDL131W] or LYS20 [YDL182W]. MetaNetX ID curated (PR #220)
- H+ + methylglyoxal + NADPH -> (S)-lactaldehyde + NADP(+) in the cytoplasm. L-lactaldehyde:NADP+ 1-oxidoreductase, encoded by GRE3 [YHR104W] or GRE2 [YOL151W].
- (S)-malate + NADP(+) -> carbon dioxide + NADPH + pyruvate in the cytoplasm. malic enzyme (NADP), encoded by MAE1 [YKL029C].
- pyruvate + 2-hydroxyglutarate -> (R)-lactate + 2-oxoglutarate in the cytoplasm. (R)-2-hydroxyglutarate:pyruvate oxidoreductase, encoded by DLD2 [YDL178W] or DLD3 [YEL071W].
- 2-oxoglutarate + acetyl-CoA + H2O -> coenzyme A + H+ + homocitrate in the cytoplasm. homocitrate synthase, encoded by LYS21 [YDL131W] or LYS20 [YDL182W]. MetaNetX ID curated (PR #220)
- ATP + bicarbonate + pyruvate -> ADP + H+ + oxaloacetate + phosphate in the cytoplasm. pyruvate carboxylase, encoded by PYC2 [YBR218C] or PYC1 [YGL062W].

Subsystem: Pyruvate metabolism